One subsystem of SRR9220675.asm1 (Gibbons-Lab/2021_microbiome_course_data), a genome-scale metabolic model of an organism or community that the file does not name: 6 reactions and 4 genes.
The model file names no subsystems; reactions are grouped by the subsystem or pathway that their identifiers have in BiGG, VMH, KEGG or MetaCyc, so a group may be only a fragment of its pathway.

- ATP [cytosol] + Fe(III)dicitrate [periplasm] + H2O [cytosol] → ADP [cytosol] + Fe(III)dicitrate [cytosol] + H+ [cytosol] + Phosphate [cytosol]. Iron transport from ferric dicitrate via ABC system  periplasm, encoded by k141_64_26 or (k141_79_37 and k141_95_26).
- 2 Citrate + Iron (Fe3+) ⇌ Fe(III)dicitrate in the cytosol. Ferric dicitrate chelation, spontaneous (no gene).
- Ferrypyoverdine P putida KT2440 specific [extracellular space] + H+ [periplasm] → Ferrypyoverdine P putida KT2440 specific [periplasm] + H+ [cytosol]. Ferrypioverdine  Pputida specific  Ton dependent transport, no gene assigned.
- 2 Ferrypyoverdine P putida KT2440 specific + Reduced pyrroloquinoline-quinone ⇌ 2 Fe2+ + 2 H+ + Pyrroloquinoline-quinone + 2 Pyoverdine P putida specific in the periplasm. Ferrypyoverdine  dissociation reduction  Pputida specific, no gene assigned.
- ATP [cytosol] + H2O [cytosol] + Pyoverdine P putida specific [periplasm] → ADP [cytosol] + H+ [cytosol] + Phosphate [cytosol] + Pyoverdine P putida specific [extracellular space]. Pyoverdine export system, encoded by k141_95_4.
- Iron (Fe3+) + Pyoverdine P putida specific ⇌ Ferrypyoverdine P putida KT2440 specific in the extracellular space. Ferripyoverdine complex formation  P putida KT2440 specific, spontaneous (no gene).

Subsystem: Iron uptake and metabolism